gapfilled_cpd15560_c0 (C-CoMP-STC/GEM-mit1002): Pyruvate metabolism
Organism: an organism or community that the file does not name
13 reactions and 16 genes.
The model file names no subsystems; reactions are grouped by the subsystem or pathway that their identifiers have in BiGG, VMH, KEGG or MetaCyc, so a group may be only a fragment of its pathway.

1. phosphate:oxaloacetate carboxy-lyase (adding phosphate;phosphoenolpyruvate-forming) (rxn00251_c0), EC 4.1.1.31
   Phosphate + Oxaloacetate + H+ ⇌ H2O + CO2 + Phosphoenolpyruvate  (cytosol)
   Genes: 3379

2. (S)-lactaldehyde:NAD+ oxidoreductase (rxn01053_c0), EC 1.2.1.-, 1.2.1.21, 1.2.1.22
   H2O + NAD + L-Lactaldehyde ⇌ NADH + 2 H+ + L-Lactate  (cytosol)
   Genes: 3191

3. (S)-Lactate:ferricytochrome-c 2-oxidoreductase (rxn00145_c0), EC 1.1.2.3
   2 Cytochrome c3+ + L-Lactate ⇌ Pyruvate + 2 H+ + 2 Cytochrome c2+  (cytosol)
   Genes: 3189 or 3602 or 3221

4. ATP:pyruvate,water phosphotransferase (rxn00147_c0), EC 2.7.9.2
   H2O + ATP + Pyruvate → Phosphate + AMP + Phosphoenolpyruvate + 3 H+  (cytosol)
   Genes: 1741

5. (R)-Lactate:NAD+ oxidoreductase (rxn00500_c0), EC 1.1.1.28
   NAD + D-Lactate ⇌ NADH + Pyruvate + H+  (cytosol)
   Genes: 3222 or 1895 or 2582

6. Acetyl-CoA:formate C-acetyltransferase (rxn00157_c0), EC 2.3.1.54
   Acetyl-CoA + Formate ⇌ CoA + Pyruvate  (cytosol)

7. lactate racemase (rxn01057_c0), EC 5.1.2.1
   L-Lactate ⇌ D-Lactate  (cytosol)

8. Acetyl phosphate phosphohydrolase (rxn00227_c0), EC 3.6.1.7
   H2O + Acetylphosphate → Phosphate + Acetate + H+  (cytosol)
   Genes: 272

9. (R)-S-Lactoylglutathione hydrolase (rxn01274_c0), EC 3.1.2.6
   H2O + (R)-S-Lactoylglutathione → GSH + H+ + D-Lactate  (cytosol)
   Genes: 2409

10. (R)-S-Lactoylglutathione methylglyoxal-lyase (isomerizing) (rxn01834_c0), EC 4.4.1.5
   (R)-S-Lactoylglutathione ⇌ GSH + 2-Oxopropanal  (cytosol)
   Genes: 1210 or 2828

11. acetyl-CoA:glyoxylate C-acetyltransferase (thioester-hydrolysing, carboxymethyl-forming) (rxn00330_c0), EC 2.3.3.9, 4.1.3.2
   H2O + Acetyl-CoA + Glyoxalate → CoA + H+ + L-Malate  (cytosol)
   Genes: 2735

12. (S)-malate:NAD+ oxidoreductase (decarboxylating) (rxn00159_c0), EC 1.1.1.38, 1.1.1.39
   NAD + L-Malate → NADH + CO2 + Pyruvate  (cytosol)
   Genes: 439

13. (S)-Malate:NADP+ oxidoreductase(oxaloacetate-decarboxylating) (rxn00161_c0), EC 1.1.1.40
   NADP + L-Malate → NADPH + CO2 + Pyruvate  (cytosol)
   Genes: 3548

Genes: 1741, 3379, 3222, 1895, 2582, 3189, 3602, 3221, 3191, 439, 272, 3548, 2409, 2735, 1210, 2828